One subsystem of AGORA2 Escherichia coli 93 0056, a genome-scale metabolic model of Escherichia coli 93 0056, version 2.01: 1140 reactions (part 2 of 5).

213. Glucuronate transport in via proton symport N-(4-Hydroxyphenyl)Propanamide Glucuronide (AM5 Glucuronide), periplasmatic
   N-(4-Hydroxyphenyl)Propanamide Glucuronide (AM5 Glucuronide) [periplasm] + H+ [periplasm] → N-(4-Hydroxyphenyl)Propanamide Glucuronide (AM5 Glucuronide) [cytosol] + H+ [cytosol]

214. beta-glucuronidase reaction product export N-(4-Hydroxyphenyl)Propanamide (AM5), periplasmatic
   N-(4-Hydroxyphenyl)Propanamide (AM5) [cytosol] → N-(4-Hydroxyphenyl)Propanamide (AM5) [periplasm]

215. N-(4-Hydroxyphenyl)Propanamide (AM5) diffusion extracellular to periplasm
   N-(4-Hydroxyphenyl)Propanamide (AM5) [extracellular space] ⇌ N-(4-Hydroxyphenyl)Propanamide (AM5) [periplasm]

216. Desmethylnoralfentanil Glucuronide (AM6 Glucuronide) diffusion extracellular to periplasm
   Desmethylnoralfentanil Glucuronide (AM6 Glucuronide) [extracellular space] ⇌ Desmethylnoralfentanil Glucuronide (AM6 Glucuronide) [periplasm]

217. Glucuronate transport in via proton symport Desmethylnoralfentanil Glucuronide (AM6 Glucuronide), periplasmatic
   Desmethylnoralfentanil Glucuronide (AM6 Glucuronide) [periplasm] + H+ [periplasm] → Desmethylnoralfentanil Glucuronide (AM6 Glucuronide) [cytosol] + H+ [cytosol]

218. beta-glucuronidase reaction product export Desmethylnoralfentanil (AM6), periplasmatic
   Desmethylnoralfentanil (AM6) [cytosol] → Desmethylnoralfentanil (AM6) [periplasm]

219. Desmethylnoralfentanil (AM6) diffusion extracellular to periplasm
   Desmethylnoralfentanil (AM6) [extracellular space] ⇌ Desmethylnoralfentanil (AM6) [periplasm]

220. Carboxylamiodarone Glucuronide (M19) diffusion extracellular to periplasm
   Carboxylamiodarone Glucuronide (M19) [extracellular space] ⇌ Carboxylamiodarone Glucuronide (M19) [periplasm]

221. Glucuronate transport in via proton symport Carboxylamiodarone Glucuronide (M19), periplasmatic
   Carboxylamiodarone Glucuronide (M19) [periplasm] + H+ [periplasm] → Carboxylamiodarone Glucuronide (M19) [cytosol] + H+ [cytosol]

222. beta-glucuronidase reaction product export Carboxylamiodarone (M12), periplasmatic
   Carboxylamiodarone (M12) [cytosol] → Carboxylamiodarone (M12) [periplasm]

223. Carboxylamiodarone (M12) diffusion extracellular to periplasm
   Carboxylamiodarone (M12) [extracellular space] ⇌ Carboxylamiodarone (M12) [periplasm]

224. Amiodarone Glucuronide (M16) diffusion extracellular to periplasm
   Amiodarone Glucuronide (M16) [extracellular space] ⇌ Amiodarone Glucuronide (M16) [periplasm]

225. Glucuronate transport in via proton symport Amiodarone Glucuronide (M16), periplasmatic
   Amiodarone Glucuronide (M16) [periplasm] + H+ [periplasm] → Amiodarone Glucuronide (M16) [cytosol] + H+ [cytosol]

226. beta-glucuronidase reaction product export Amiodarone, periplasmatic
   Amiodarone [cytosol] → Amiodarone [periplasm]

227. Amiodarone diffusion extracellular to periplasm
   Amiodarone [extracellular space] ⇌ Amiodarone [periplasm]

228. Amantadine M6 Glucuronide diffusion extracellular to periplasm
   Amantadine M6 Glucuronide [extracellular space] ⇌ Amantadine M6 Glucuronide [periplasm]

229. Glucuronate transport in via proton symport Amantadine M6 Glucuronide, periplasmatic
   Amantadine M6 Glucuronide [periplasm] + H+ [periplasm] → Amantadine M6 Glucuronide [cytosol] + H+ [cytosol]

230. beta-glucuronidase reaction product export Oxidation Product Of M3 M6, periplasmatic
   Oxidation Product Of M3 M6 [cytosol] → Oxidation Product Of M3 M6 [periplasm]

231. Oxidation Product Of M3 M6 diffusion extracellular to periplasm
   Oxidation Product Of M3 M6 [extracellular space] ⇌ Oxidation Product Of M3 M6 [periplasm]

232. 4-Aminobenzoylglycine Glucuronide diffusion extracellular to periplasm
   4-Aminobenzoylglycine Glucuronide [extracellular space] ⇌ 4-Aminobenzoylglycine Glucuronide [periplasm]

233. Glucuronate transport in via proton symport 4-Aminobenzoylglycine Glucuronide, periplasmatic
   4-Aminobenzoylglycine Glucuronide [periplasm] + H+ [periplasm] → 4-Aminobenzoylglycine Glucuronide [cytosol] + H+ [cytosol]

234. beta-glucuronidase reaction product export 4-Aminobenzoylglycine, periplasmatic
   4-Aminobenzoylglycine [cytosol] → 4-Aminobenzoylglycine [periplasm]

235. 4-Aminobenzoylglycine diffusion extracellular to periplasm
   4-Aminobenzoylglycine [extracellular space] ⇌ 4-Aminobenzoylglycine [periplasm]

236. 7-Amino Nitrozepam diffusion extracellular to periplasm
   7-Amino Nitrozepam [extracellular space] ⇌ 7-Amino Nitrozepam [periplasm]

237. L-arabinose diffusion extracellular to periplasm
   L-arabinose [extracellular space] ⇌ L-arabinose [periplasm]

238. L-arabinose transport via ABC system, periplasmatic, EC 3.6.3.17
   L-arabinose [periplasm] + ATP [cytosol] + H2O [cytosol] → ADP [cytosol] + L-arabinose [cytosol] + H+ [cytosol] + phosphate [cytosol]

239. L-arabinose transport via proton symport, periplasmatic
   L-arabinose [periplasm] + H+ [periplasm] ⇌ L-arabinose [cytosol] + H+ [cytosol]

240. Arbutin diffusion extracellular to periplasm
   Arbutin [extracellular space] ⇌ Arbutin [periplasm]

241. arbutin transport via PEP:Pyr PTS, periplasmatic
   Arbutin [periplasm] + Phosphoenolpyruvate [cytosol] → Arbutin 6-phosphate [cytosol] + Pyruvate [cytosol]

242. L-arginine diffusion extracellular to periplasm
   L-arginine [extracellular space] ⇌ L-arginine [periplasm]

243. Y+Lat2 Utilized Transport, periplasmatic
   L-arginine [periplasm] + Ornithine [cytosol] ⇌ L-arginine [cytosol] + Ornithine [periplasm]

244. ornithine transport via ABC system, periplasmatic, EC 3.6.3.21
   ATP [cytosol] + H2O [cytosol] + Ornithine [periplasm] → ADP [cytosol] + H+ [cytosol] + Ornithine [cytosol] + phosphate [cytosol]

245. putrescine/ornithine antiporter, periplasmatic
   Ornithine [cytosol] + Putrescine [periplasm] ⇌ Ornithine [periplasm] + Putrescine [cytosol]

246. Ornithine diffusion extracellular to periplasm
   Ornithine [extracellular space] ⇌ Ornithine [periplasm]

247. putrescine excretion (cytosol to extracellular), periplasmatic
   Putrescine [cytosol] → Putrescine [periplasm]

248. Putrescine-ABC transport, periplasmatic, EC 3.6.3.31
   ATP [cytosol] + H2O [cytosol] + Putrescine [periplasm] → ADP [cytosol] + H+ [cytosol] + phosphate [cytosol] + Putrescine [cytosol]

249. putrescine transport in via proton symport, periplasmatic
   H+ [periplasm] + Putrescine [periplasm] → H+ [cytosol] + Putrescine [cytosol]

250. Putrescine diffusion extracellular to periplasm
   Putrescine [extracellular space] ⇌ Putrescine [periplasm]

251. L-asparagine diffusion extracellular to periplasm
   L-asparagine [extracellular space] ⇌ L-asparagine [periplasm]

252. L-asparagine reversible transport via proton symport, periplasmatic
   L-asparagine [periplasm] + H+ [periplasm] ⇌ L-asparagine [cytosol] + H+ [cytosol]

253. arsenite diffusion extracellular to periplasm
   arsenite [extracellular space] ⇌ arsenite [periplasm]

254. arsenite transport via diffusion, periplasmatic
   arsenite [periplasm] ⇌ arsenite [cytosol]

255. arsenate diffusion extracellular to periplasm
   arsenate [extracellular space] ⇌ arsenate [periplasm]

256. Arsenate transport via permease, periplasmatic
   arsenate [periplasm] ⇌ arsenate [cytosol]

257. L-aspartate diffusion extracellular to periplasm
   L-aspartate [extracellular space] ⇌ L-aspartate [periplasm]

258. L-aspartate transport via ABC system, periplasmatic, EC 3.6.3.21
   L-aspartate [periplasm] + ATP [cytosol] + H2O [cytosol] → ADP [cytosol] + L-aspartate [cytosol] + H+ [cytosol] + phosphate [cytosol]

259. Aspartate transport via proton symport (2 H) irreversible, periplasmatic
   L-aspartate [periplasm] + 2 H+ [periplasm] → L-aspartate [cytosol] + 2 H+ [cytosol]

260. L-asparate transport via proton symport (3 H), periplasmatic
   L-aspartate [periplasm] + 3 H+ [periplasm] → L-aspartate [cytosol] + 3 H+ [cytosol]

261. beta-glucuronidase reaction product export atorvastatin-acid, periplasmatic
   atorvastatin-acid [cytosol] → atorvastatin-acid [periplasm]

262. atorvastatin-acid diffusion extracellular to periplasm
   atorvastatin-acid [extracellular space] ⇌ atorvastatin-acid [periplasm]

263. atorvastatin-acyl-glucuronide / G2 diffusion extracellular to periplasm
   atorvastatin-acyl-glucuronide / G2 [extracellular space] ⇌ atorvastatin-acyl-glucuronide / G2 [periplasm]

264. Glucuronate transport in via proton symport atorvastatin-acyl-glucuronide / G2, periplasmatic
   atorvastatin-acyl-glucuronide / G2 [periplasm] + H+ [periplasm] → atorvastatin-acyl-glucuronide / G2 [cytosol] + H+ [cytosol]

265. atorvastatin-ether-glucuronide -G1 diffusion extracellular to periplasm
   atorvastatin-ether-glucuronide -G1 [extracellular space] ⇌ atorvastatin-ether-glucuronide -G1 [periplasm]

266. Glucuronate transport in via proton symport atorvastatin-ether-glucuronide -G1, periplasmatic
   atorvastatin-ether-glucuronide -G1 [periplasm] + H+ [periplasm] → atorvastatin-ether-glucuronide -G1 [cytosol] + H+ [cytosol]

267. atorvastatin-lactone-ether-glucuronide / G3 diffusion extracellular to periplasm
   atorvastatin-lactone-ether-glucuronide / G3 [extracellular space] ⇌ atorvastatin-lactone-ether-glucuronide / G3 [periplasm]

268. Glucuronate transport in via proton symport atorvastatin-lactone-ether-glucuronide / G3, periplasmatic
   atorvastatin-lactone-ether-glucuronide / G3 [periplasm] + H+ [periplasm] → atorvastatin-lactone-ether-glucuronide / G3 [cytosol] + H+ [cytosol]

269. beta-glucuronidase reaction product export atorvastatin-lactone, periplasmatic
   atorvastatin-lactone [cytosol] → atorvastatin-lactone [periplasm]

270. atorvastatin-lactone diffusion extracellular to periplasm
   atorvastatin-lactone [extracellular space] ⇌ atorvastatin-lactone [periplasm]

271. Bis-(P-Hydroxy-Phenyl)-Pyridyl-2-Methane Glucuronide diffusion extracellular to periplasm
   Bis-(P-Hydroxy-Phenyl)-Pyridyl-2-Methane Glucuronide [extracellular space] ⇌ Bis-(P-Hydroxy-Phenyl)-Pyridyl-2-Methane Glucuronide [periplasm]

272. Glucuronate transport in via proton symport Bis-(P-Hydroxy-Phenyl)-Pyridyl-2-Methane Glucuronide, periplasmatic
   Bis-(P-Hydroxy-Phenyl)-Pyridyl-2-Methane Glucuronide [periplasm] + H+ [periplasm] → Bis-(P-Hydroxy-Phenyl)-Pyridyl-2-Methane Glucuronide [cytosol] + H+ [cytosol]

273. beta-glucuronidase reaction product export (Bis-(P-Hydroxyphenyl)-Pyridyl-2-Methane, periplasmatic
   (Bis-(P-Hydroxyphenyl)-Pyridyl-2-Methane [cytosol] → (Bis-(P-Hydroxyphenyl)-Pyridyl-2-Methane [periplasm]

274. (Bis-(P-Hydroxyphenyl)-Pyridyl-2-Methane diffusion extracellular to periplasm
   (Bis-(P-Hydroxyphenyl)-Pyridyl-2-Methane [extracellular space] ⇌ (Bis-(P-Hydroxyphenyl)-Pyridyl-2-Methane [periplasm]

275. beta-glucuronidase reaction product export BILR 355, periplasmatic
   BILR 355 [cytosol] → BILR 355 [periplasm]

276. BILR 355 diffusion extracellular to periplasm
   BILR 355 [extracellular space] ⇌ BILR 355 [periplasm]

277. BILR M10 diffusion extracellular to periplasm
   BILR M10 [extracellular space] ⇌ BILR M10 [periplasm]

278. Glucuronate transport in via proton symport BILR M10, periplasmatic
   BILR M10 [periplasm] + H+ [periplasm] → BILR M10 [cytosol] + H+ [cytosol]

279. BILR M12 diffusion extracellular to periplasm
   BILR M12 [extracellular space] ⇌ BILR M12 [periplasm]

280. Glucuronate transport in via proton symport BILR M12, periplasmatic
   BILR M12 [periplasm] + H+ [periplasm] → BILR M12 [cytosol] + H+ [cytosol]

281. beta-glucuronidase reaction product export BILR M14, periplasmatic
   BILR M14 [cytosol] → BILR M14 [periplasm]

282. BILR M14 diffusion extracellular to periplasm
   BILR M14 [extracellular space] ⇌ BILR M14 [periplasm]

283. BILR M15 diffusion extracellular to periplasm
   BILR M15 [extracellular space] ⇌ BILR M15 [periplasm]

284. Glucuronate transport in via proton symport BILR M15, periplasmatic
   BILR M15 [periplasm] + H+ [periplasm] → BILR M15 [cytosol] + H+ [cytosol]

285. BILR M16 diffusion extracellular to periplasm
   BILR M16 [extracellular space] ⇌ BILR M16 [periplasm]

286. Glucuronate transport in via proton symport BILR M16, periplasmatic
   BILR M16 [periplasm] + H+ [periplasm] → BILR M16 [cytosol] + H+ [cytosol]

287. beta-glucuronidase reaction product export BILR M7, periplasmatic
   BILR M7 [cytosol] → BILR M7 [periplasm]

288. BILR M7 diffusion extracellular to periplasm
   BILR M7 [extracellular space] ⇌ BILR M7 [periplasm]

289. Bosentan Glucuronide diffusion extracellular to periplasm
   Bosentan Glucuronide [extracellular space] ⇌ Bosentan Glucuronide [periplasm]

290. Glucuronate transport in via proton symport Bosentan Glucuronide, periplasmatic
   Bosentan Glucuronide [periplasm] + H+ [periplasm] → Bosentan Glucuronide [cytosol] + H+ [cytosol]

291. beta-glucuronidase reaction product export Bosentan, periplasmatic
   Bosentan [cytosol] → Bosentan [periplasm]

292. Bosentan diffusion extracellular to periplasm
   Bosentan [extracellular space] ⇌ Bosentan [periplasm]

293. Biotin diffusion extracellular to periplasm
   Biotin [extracellular space] ⇌ Biotin [periplasm]

294. Biotin uptake via permease (reversible), periplasmatic
   Biotin [periplasm] ⇌ Biotin [cytosol]

295. butanesulfonate diffusion extracellular to periplasm
   butanesulfonate [extracellular space] ⇌ butanesulfonate [periplasm]

296. butanesulfonate transport via ABC system, periplasmatic
   ATP [cytosol] + butanesulfonate [periplasm] + H2O [cytosol] → ADP [cytosol] + butanesulfonate [cytosol] + H+ [cytosol] + phosphate [cytosol]

297. Benzamide transport via proton symport, periplasm
   Benzamide [periplasm] + H+ [periplasm] ⇌ Benzamide [cytosol] + H+ [cytosol]

298. Benzoic Acid Glucuronide diffusion extracellular to periplasm
   Benzoic Acid Glucuronide [extracellular space] ⇌ Benzoic Acid Glucuronide [periplasm]

299. Glucuronate transport in via proton symport Benzoic Acid Glucuronide, periplasmatic
   Benzoic Acid Glucuronide [periplasm] + H+ [periplasm] → Benzoic Acid Glucuronide [cytosol] + H+ [cytosol]

300. beta-glucuronidase reaction product export Benzoate, periplasmatic
   benzoate [cytosol] → benzoate [periplasm]

301. benzoate diffusion extracellular to periplasm
   benzoate [extracellular space] ⇌ benzoate [periplasm]

302. chenodeoxycholate diffusion extracellular to periplasm
   chenodeoxycholate [extracellular space] ⇌ chenodeoxycholate [periplasm]

303. Bile acid transport, chenodeoxycholate, periplasmatic
   chenodeoxycholate [periplasm] + H+ [periplasm] ⇌ chenodeoxycholate [cytosol] + H+ [cytosol]

304. calcium(2+) diffusion extracellular to periplasm, EC 3.6.3.8
   calcium(2+) [extracellular space] ⇌ calcium(2+) [periplasm]

305. Calcium transport via proton antiport, irreversible, periplasmatic
   calcium(2+) [periplasm] + H+ [cytosol] → calcium(2+) [cytosol] + H+ [periplasm]

306. S-carboxy ibuprofen glucuronide diffusion extracellular to periplasm
   S-carboxy ibuprofen glucuronide [extracellular space] ⇌ S-carboxy ibuprofen glucuronide [periplasm]

307. Glucuronate transport in via proton symport (in),S-carboxy ibuprofen glucuronide, periplasmatic
   S-carboxy ibuprofen glucuronide [periplasm] + H+ [periplasm] → S-carboxy ibuprofen glucuronide [cytosol] + H+ [cytosol]

308. beta-glucuronidase reaction product export,S-carboxy ibuprofen, periplasmatic
   S-carboxy ibuprofen [cytosol] → S-carboxy ibuprofen [periplasm]

309. S-carboxy ibuprofen diffusion extracellular to periplasm
   S-carboxy ibuprofen [extracellular space] ⇌ S-carboxy ibuprofen [periplasm]

310. Cob(I)alamin diffusion extracellular to periplasm
   Cob(I)alamin [extracellular space] ⇌ Cob(I)alamin [periplasm]

311. Cob(1)alamin transport via ABC system, periplasmatic, EC 3.6.3.33
   ATP [cytosol] + Cob(I)alamin [periplasm] + H2O [cytosol] → ADP [cytosol] + Cob(I)alamin [cytosol] + H+ [cytosol] + phosphate [cytosol]

312. Cobalamin secretion, periplasmatic
   Cob(I)alamin [cytosol] → Cob(I)alamin [periplasm]

313. Cob(II)alamin diffusion extracellular to periplasm
   Cob(II)alamin [extracellular space] ⇌ Cob(II)alamin [periplasm]

314. Cob(II)alamin transport via ABC system, periplasmatic
   ATP [cytosol] + Cob(II)alamin [periplasm] + H2O [cytosol] → ADP [cytosol] + Cob(II)alamin [cytosol] + H+ [cytosol] + phosphate [cytosol]

315. Carbamazepine Glucuronide diffusion extracellular to periplasm
   Carbamazepine Glucuronide [extracellular space] ⇌ Carbamazepine Glucuronide [periplasm]

316. Glucuronate transport in via proton symport Carbamazepine Glucuronide, periplasmatic
   Carbamazepine Glucuronide [periplasm] + H+ [periplasm] → Carbamazepine Glucuronide [cytosol] + H+ [cytosol]

317. beta-glucuronidase reaction product export Carbamazepine, periplasmatic
   Carbamazepine [cytosol] → Carbamazepine [periplasm]

318. Carbamazepine diffusion extracellular to periplasm
   Carbamazepine [extracellular space] ⇌ Carbamazepine [periplasm]

319. cadmium transport out via ABC system, periplasmatic
   ATP [cytosol] + Cadmium [cytosol] + H2O [cytosol] → ADP [cytosol] + Cadmium [periplasm] + H+ [cytosol] + phosphate [cytosol]

320. Cadmium diffusion extracellular to periplasm
   Cadmium [extracellular space] ⇌ Cadmium [periplasm]

321. CD6168 Glucuronide diffusion extracellular to periplasm
   CD6168 Glucuronide [extracellular space] ⇌ CD6168 Glucuronide [periplasm]

322. Glucuronate transport in via proton symport CD6168 Glucuronide, periplasmatic
   CD6168 Glucuronide [periplasm] + H+ [periplasm] → CD6168 Glucuronide [cytosol] + H+ [cytosol]

323. beta-glucuronidase reaction product export CD6168, periplasmatic
   CD6168 [cytosol] → CD6168 [periplasm]

324. CD6168 diffusion extracellular to periplasm
   CD6168 [extracellular space] ⇌ CD6168 [periplasm]

325. L-cysteinylglycine diffusion extracellular to periplasm
   L-cysteinylglycine [extracellular space] ⇌ L-cysteinylglycine [periplasm]

326. L-cysteinylglycine transport via ABC system, periplasmatic
   ATP [cytosol] + L-cysteinylglycine [periplasm] + H2O [cytosol] → ADP [cytosol] + L-cysteinylglycine [cytosol] + H+ [cytosol] + phosphate [cytosol]

327. Chloramphenicol 3-Glucuronide diffusion extracellular to periplasm
   Chloramphenicol 3-Glucuronide [extracellular space] ⇌ Chloramphenicol 3-Glucuronide [periplasm]

328. Glucuronate transport in via proton symport Chloramphenicol 3-Glucuronide, periplasmatic
   Chloramphenicol 3-Glucuronide [periplasm] + H+ [periplasm] → Chloramphenicol 3-Glucuronide [cytosol] + H+ [cytosol]

329. beta-glucuronidase reaction product export Chloramphenicol, periplasmatic
   Chloramphenicol [cytosol] → Chloramphenicol [periplasm]

330. Chloramphenicol diffusion extracellular to periplasm
   Chloramphenicol [extracellular space] ⇌ Chloramphenicol [periplasm]

331. Cholate diffusion extracellular to periplasm
   Cholate [extracellular space] ⇌ Cholate [periplasm]

332. Bile acid transport, cholate, periplasmatic
   Cholate [periplasm] + H+ [periplasm] ⇌ Cholate [cytosol] + H+ [cytosol]

333. Choline diffusion extracellular to periplasm
   Choline [extracellular space] ⇌ Choline [periplasm]

334. choline transport via proton symport, reversible, periplasmatic
   Choline [periplasm] + H+ [periplasm] ⇌ Choline [cytosol] + H+ [cytosol]

335. Citrate diffusion extracellular to periplasm
   Citrate [extracellular space] ⇌ Citrate [periplasm]

336. Citrate transport via succinate antiport, periplasmatic
   Citrate [periplasm] + Succinate [cytosol] ⇌ Citrate [cytosol] + Succinate [periplasm]

337. succinate transport via proton symport (2 H), periplasmatic
   2 H+ [periplasm] + Succinate [periplasm] → 2 H+ [cytosol] + Succinate [cytosol]

338. Succinate transport via diffusion, periplasmatic
   Succinate [cytosol] ⇌ Succinate [periplasm]

339. Succintate transport via proton symport (3 H), periplasmatic
   3 H+ [periplasm] + Succinate [periplasm] → 3 H+ [cytosol] + Succinate [cytosol]

340. Succinate diffusion extracellular to periplasm
   Succinate [extracellular space] ⇌ Succinate [periplasm]

341. Carboxycelecoxib Glucuronide diffusion extracellular to periplasm
   Carboxycelecoxib Glucuronide [extracellular space] ⇌ Carboxycelecoxib Glucuronide [periplasm]

342. Glucuronate transport in via proton symport Carboxycelecoxib Glucuronide, periplasmatic
   Carboxycelecoxib Glucuronide [periplasm] + H+ [periplasm] → Carboxycelecoxib Glucuronide [cytosol] + H+ [cytosol]

343. beta-glucuronidase reaction product export Carboxycelecoxib, periplasmatic
   Carboxycelecoxib [cytosol] → Carboxycelecoxib [periplasm]

344. Carboxycelecoxib diffusion extracellular to periplasm
   Carboxycelecoxib [extracellular space] ⇌ Carboxycelecoxib [periplasm]

345. Celecoxib Glucuronide diffusion extracellular to periplasm
   Celecoxib Glucuronide [extracellular space] ⇌ Celecoxib Glucuronide [periplasm]

346. Glucuronate transport in via proton symport Celecoxib Glucuronide, periplasmatic
   Celecoxib Glucuronide [periplasm] + H+ [periplasm] → Celecoxib Glucuronide [cytosol] + H+ [cytosol]

347. beta-glucuronidase reaction product export Celecoxib, periplasmatic
   Celecoxib [cytosol] → Celecoxib [periplasm]

348. Celecoxib diffusion extracellular to periplasm
   Celecoxib [extracellular space] ⇌ Celecoxib [periplasm]

349. beta-glucuronidase reaction product export Clopidogrel Carboxylic Acid, periplasmatic
   Clopidogrel Carboxylic Acid [cytosol] → Clopidogrel Carboxylic Acid [periplasm]

350. Clopidogrel Carboxylic Acid diffusion extracellular to periplasm
   Clopidogrel Carboxylic Acid [extracellular space] ⇌ Clopidogrel Carboxylic Acid [periplasm]

351. Clopidogrel Acyl-Beta-D-Glucuronide diffusion extracellular to periplasm
   Clopidogrel Acyl-Beta-D-Glucuronide [extracellular space] ⇌ Clopidogrel Acyl-Beta-D-Glucuronide [periplasm]

352. Glucuronate transport in via proton symport Clopidogrel Acyl-Beta-D-Glucuronide, periplasmatic
   Clopidogrel Acyl-Beta-D-Glucuronide [periplasm] + H+ [periplasm] → Clopidogrel Acyl-Beta-D-Glucuronide [cytosol] + H+ [cytosol]

353. Chloride diffusion extracellular to periplasm
   Chloride [extracellular space] ⇌ Chloride [periplasm]

354. Major Facilitator(MFS) TCDB:2.A.1.14.6, periplasmatic
   Chloride [periplasm] ⇌ Chloride [cytosol]

355. carbon dioxide diffusion extracellular to periplasm
   CO2 [extracellular space] ⇌ CO2 [periplasm]

356. CO2 Transporter via Diffusion, periplasmatic
   CO2 [periplasm] ⇌ CO2 [cytosol]

357. Co2+ diffusion extracellular to periplasm
   Co2+ [extracellular space] ⇌ Co2+ [periplasm]

358. cobalt transport in/out via permease (no H+), periplasmatic
   Co2+ [cytosol] ⇌ Co2+ [periplasm]

359. L-Carnitine diffusion extracellular to periplasm
   L-Carnitine [extracellular space] ⇌ L-Carnitine [periplasm]

360. Carnitine/butyrobetaine antiporter, periplasmatic
   L-Carnitine [periplasm] + gamma-butyrobetaine [cytosol] ⇌ L-Carnitine [cytosol] + gamma-butyrobetaine [periplasm]

361. gamma-butyrobetaine diffusion extracellular to periplasm
   gamma-butyrobetaine [extracellular space] ⇌ gamma-butyrobetaine [periplasm]

362. beta-glucuronidase reaction product export cerivastatin-M1, periplasmatic
   cerivastatin-M1 [cytosol] → cerivastatin-M1 [periplasm]

363. cerivastatin-M1 diffusion extracellular to periplasm
   cerivastatin-M1 [extracellular space] ⇌ cerivastatin-M1 [periplasm]

364. beta-glucuronidase reaction product export cerivastatin-M23, periplasmatic
   cerivastatin-M23 [cytosol] → cerivastatin-M23 [periplasm]

365. cerivastatin-M23 diffusion extracellular to periplasm
   cerivastatin-M23 [extracellular space] ⇌ cerivastatin-M23 [periplasm]

366. cytosine diffusion extracellular to periplasm
   cytosine [extracellular space] ⇌ cytosine [periplasm]

367. cytosine transport in via proton symport, periplasmatic
   cytosine [periplasm] + H+ [periplasm] → cytosine [cytosol] + H+ [cytosol]

368. crotonobetaine diffusion extracellular to periplasm
   crotonobetaine [extracellular space] ⇌ crotonobetaine [periplasm]

369. Crotonobetaine transport, periplasmatic
   crotonobetaine [cytosol] → crotonobetaine [periplasm]

370. Cu2+ diffusion extracellular to periplasm
   Cu2+ [extracellular space] ⇌ Cu2+ [periplasm]

371. Copper transport via ABC system, periplasmatic
   ATP [cytosol] + Cu2+ [periplasm] + H2O [cytosol] → ADP [cytosol] + Cu2+ [cytosol] + H+ [cytosol] + phosphate [cytosol]

372. Copper export via ATPase, periplasmatic
   ATP [cytosol] + Cu2+ [cytosol] + H2O [cytosol] → ADP [cytosol] + Cu2+ [periplasm] + H+ [cytosol] + phosphate [cytosol]

373. cerivastatin-M1-glucuronide diffusion extracellular to periplasm
   cerivastatin-M1-glucuronide [extracellular space] ⇌ cerivastatin-M1-glucuronide [periplasm]

374. Glucuronate transport in via proton symport cerivastatin-M1-glucuronide, periplasmatic
   cerivastatin-M1-glucuronide [periplasm] + H+ [periplasm] → cerivastatin-M1-glucuronide [cytosol] + H+ [cytosol]

375. cerivastatin-M23-glucuronide diffusion extracellular to periplasm
   cerivastatin-M23-glucuronide [extracellular space] ⇌ cerivastatin-M23-glucuronide [periplasm]

376. Glucuronate transport in via proton symport cerivastatin-M23-glucuronide, periplasmatic
   cerivastatin-M23-glucuronide [periplasm] + H+ [periplasm] → cerivastatin-M23-glucuronide [cytosol] + H+ [cytosol]

377. Cyanate diffusion extracellular to periplasm
   Cyanate [extracellular space] ⇌ Cyanate [periplasm]

378. Cyanate transport via proton symport, periplasmatic
   Cyanate [periplasm] + H+ [periplasm] → Cyanate [cytosol] + H+ [cytosol]

379. Cytidine diffusion extracellular to periplasm
   Cytidine [extracellular space] ⇌ Cytidine [periplasm]

380. cytidine transport in via proton symport, periplasmatic
   Cytidine [periplasm] + H+ [periplasm] → Cytidine [cytosol] + H+ [cytosol]

381. Cytidine Transport in via Sodium Symport, periplasmatic
   Cytidine [periplasm] + Sodium [periplasm] → Cytidine [cytosol] + Sodium [cytosol]

382. Clonazepam diffusion extracellular to periplasm
   Clonazepam [extracellular space] ⇌ Clonazepam [periplasm]

383. Deaminated Amiodarone Glucuronide (M14) diffusion extracellular to periplasm
   Deaminated Amiodarone Glucuronide (M14) [extracellular space] ⇌ Deaminated Amiodarone Glucuronide (M14) [periplasm]

384. Glucuronate transport in via proton symport Deaminated Amiodarone Glucuronide (M14), periplasmatic
   Deaminated Amiodarone Glucuronide (M14) [periplasm] + H+ [periplasm] → Deaminated Amiodarone Glucuronide (M14) [cytosol] + H+ [cytosol]

385. beta-glucuronidase reaction product export Deaminated Amiodarone (M5), periplasmatic
   Deaminated Amiodarone (M5) [cytosol] → Deaminated Amiodarone (M5) [periplasm]

386. Deaminated Amiodarone (M5) diffusion extracellular to periplasm
   Deaminated Amiodarone (M5) [extracellular space] ⇌ Deaminated Amiodarone (M5) [periplasm]

387. 2-deoxyadenosine diffusion extracellular to periplasm
   2-deoxyadenosine [extracellular space] ⇌ 2-deoxyadenosine [periplasm]

388. deoxyadenosine transport in via proton symport reversible, periplasmatic
   2-deoxyadenosine [periplasm] + H+ [periplasm] ⇌ 2-deoxyadenosine [cytosol] + H+ [cytosol]

389. Diclofenac Acyl Glucuronide diffusion extracellular to periplasm
   Diclofenac Acyl Glucuronide [extracellular space] ⇌ Diclofenac Acyl Glucuronide [periplasm]

390. Glucuronate transport in via proton symport Diclofenac Acyl Glucuronide, periplasmatic
   Diclofenac Acyl Glucuronide [periplasm] + H+ [periplasm] → Diclofenac Acyl Glucuronide [cytosol] + H+ [cytosol]

391. beta-glucuronidase reaction product export Diclofenac, periplasmatic
   Diclofenac [cytosol] → Diclofenac [periplasm]

392. Diclofenac diffusion extracellular to periplasm
   Diclofenac [extracellular space] ⇌ Diclofenac [periplasm]

393. deoxycholic acid diffusion extracellular to periplasm
   deoxycholic acid [extracellular space] ⇌ deoxycholic acid [periplasm]

394. Deoxycytidine diffusion extracellular to periplasm
   Deoxycytidine [extracellular space] ⇌ Deoxycytidine [periplasm]

395. deoxycytidine transport in via proton symport reversible, periplasmatic
   Deoxycytidine [periplasm] + H+ [periplasm] ⇌ Deoxycytidine [cytosol] + H+ [cytosol]

396. Di-N-Desethylamiodarone Glucuronide Conjugate (DDEA_Glc)  diffusion extracellular to periplasm
   Di-N-Desethylamiodarone Glucuronide Conjugate (DDEA_Glc) [extracellular space] ⇌ Di-N-Desethylamiodarone Glucuronide Conjugate (DDEA_Glc) [periplasm]

397. Glucuronate transport in via proton symport Di-N-Desethylamiodarone Glucuronide Conjugate (DDEA_Glc), periplasmatic
   Di-N-Desethylamiodarone Glucuronide Conjugate (DDEA_Glc) [periplasm] + H+ [periplasm] → Di-N-Desethylamiodarone Glucuronide Conjugate (DDEA_Glc) [cytosol] + H+ [cytosol]

398. beta-glucuronidase reaction product export Di-N-Desethylamiodarone (DDEA), periplasmatic
   Di-N-Desethylamiodarone (DDEA) [cytosol] → Di-N-Desethylamiodarone (DDEA) [periplasm]

399. Di-N-Desethylamiodarone (DDEA)  diffusion extracellular to periplasm
   Di-N-Desethylamiodarone (DDEA) [extracellular space] ⇌ Di-N-Desethylamiodarone (DDEA) [periplasm]

400. Desmethylastemozole Glucuronide diffusion extracellular to periplasm
   Desmethylastemozole Glucuronide [extracellular space] ⇌ Desmethylastemozole Glucuronide [periplasm]

401. Glucuronate transport in via proton symport Desmethylastemozole Glucuronide, periplasmatic
   Desmethylastemozole Glucuronide [periplasm] + H+ [periplasm] → Desmethylastemozole Glucuronide [cytosol] + H+ [cytosol]

402. beta-glucuronidase reaction product export Desmethylastemizole, periplasmatic
   Desmethylastemizole [cytosol] → Desmethylastemizole [periplasm]

403. Desmethylastemizole diffusion extracellular to periplasm
   Desmethylastemizole [extracellular space] ⇌ Desmethylastemizole [periplasm]

404. Gemcitabine diffusion extracellular to periplasm
   Gemcitabine [extracellular space] ⇌ Gemcitabine [periplasm]

405. Cytidine Deaminase (Gemcitabine), periplasmatic
   Gemcitabine + H2O + H+ → 2,2-Difluorodeoxyuridine + Ammonium  (periplasm)

406. 2,2-Difluorodeoxyuridine diffusion extracellular to periplasm
   2,2-Difluorodeoxyuridine [extracellular space] ⇌ 2,2-Difluorodeoxyuridine [periplasm]

407. glycochenodeoxycholate diffusion extracellular to periplasm
   glycochenodeoxycholate [extracellular space] ⇌ glycochenodeoxycholate [periplasm]

408. Deoxyguanosine diffusion extracellular to periplasm
   Deoxyguanosine [extracellular space] ⇌ Deoxyguanosine [periplasm]

409. deoxyguanosine transport in via proton symport, periplasmatic
   Deoxyguanosine [periplasm] + H+ [periplasm] → Deoxyguanosine [cytosol] + H+ [cytosol]

410. 2,3-dihydroxicinnamic acid diffusion extracellular to periplasm
   2,3-dihydroxicinnamic acid [extracellular space] ⇌ 2,3-dihydroxicinnamic acid [periplasm]

411. 2,3-dihydroxicinnamic acid transport in via proton symport reversible, periplasmatic
   2,3-dihydroxicinnamic acid [periplasm] + H+ [periplasm] ⇌ 2,3-dihydroxicinnamic acid [cytosol] + H+ [cytosol]

412. 3-(2,3-Dihydroxyphenyl)propanoate diffusion extracellular to periplasm
   3-(2,3-Dihydroxyphenyl)propanoate [extracellular space] ⇌ 3-(2,3-Dihydroxyphenyl)propanoate [periplasm]

413. 3-(2,3-Dihydroxyphenyl)propanoate transport in via proton symport reversible, periplasmatic
   3-(2,3-Dihydroxyphenyl)propanoate [periplasm] + H+ [periplasm] ⇌ 3-(2,3-Dihydroxyphenyl)propanoate [cytosol] + H+ [cytosol]

414. Digoxin 16-Glucuronide diffusion extracellular to periplasm
   Digoxin 16-Glucuronide [extracellular space] ⇌ Digoxin 16-Glucuronide [periplasm]

415. Glucuronate transport in via proton symport Digoxin 16-Glucuronide, periplasmatic
   Digoxin 16-Glucuronide [periplasm] + H+ [periplasm] → Digoxin 16-Glucuronide [cytosol] + H+ [cytosol]

416. beta-glucuronidase reaction product export Digoxin, periplasmatic
   Digoxin [cytosol] → Digoxin [periplasm]

417. Digoxin diffusion extracellular to periplasm
   Digoxin [extracellular space] ⇌ Digoxin [periplasm]

418. Deoxyinosine diffusion extracellular to periplasm
   Deoxyinosine [extracellular space] ⇌ Deoxyinosine [periplasm]

419. deoxyinosine transport in via proton symport, periplasmatic
   Deoxyinosine [periplasm] + H+ [periplasm] → Deoxyinosine [cytosol] + H+ [cytosol]

420. Deleobuvir Glucuronide diffusion extracellular to periplasm
   Deleobuvir Glucuronide [extracellular space] ⇌ Deleobuvir Glucuronide [periplasm]

421. Glucuronate transport in via proton symport Deleobuvir Glucuronide, periplasmatic
   Deleobuvir Glucuronide [periplasm] + H+ [periplasm] → Deleobuvir Glucuronide [cytosol] + H+ [cytosol]

422. beta-glucuronidase reaction product export Deleobuvir, periplasmatic
   Deleobuvir [cytosol] → Deleobuvir [periplasm]

423. Deleobuvir diffusion extracellular to periplasm
   Deleobuvir [extracellular space] ⇌ Deleobuvir [periplasm]

424. Dimethylamine diffusion extracellular to periplasm
   Dimethylamine [extracellular space] ⇌ Dimethylamine [periplasm]

425. Dimethylamine transport via proton symport, reversible, periplasmatic
   Dimethylamine [periplasm] + H+ [periplasm] ⇌ Dimethylamine [cytosol] + H+ [cytosol]

426. Dimethyl sulfoxide diffusion extracellular to periplasm
   Dimethyl sulfoxide [extracellular space] ⇌ Dimethyl sulfoxide [periplasm]

427. Dimethyl sulfide diffusion extracellular to periplasm
   Dimethyl sulfide [extracellular space] ⇌ Dimethyl sulfide [periplasm]

428. beta-glucuronidase reaction product export 5-O-Desmethyl Donepezil, periplasmatic
   5-O-Desmethyl Donepezil [cytosol] → 5-O-Desmethyl Donepezil [periplasm]

429. 5-O-Desmethyl Donepezil diffusion extracellular to periplasm
   5-O-Desmethyl Donepezil [extracellular space] ⇌ 5-O-Desmethyl Donepezil [periplasm]

430. beta-glucuronidase reaction product export 6-O-Desmethyldonepezil, periplasmatic
   6-O-Desmethyldonepezil [cytosol] → 6-O-Desmethyldonepezil [periplasm]

431. 6-O-Desmethyldonepezil diffusion extracellular to periplasm
   6-O-Desmethyldonepezil [extracellular space] ⇌ 6-O-Desmethyldonepezil [periplasm]

432. Donepezil Metabolite M11 diffusion extracellular to periplasm
   Donepezil Metabolite M11 [extracellular space] ⇌ Donepezil Metabolite M11 [periplasm]

433. Glucuronate transport in via proton symport Donepezil Metabolite M11, periplasmatic
   Donepezil Metabolite M11 [periplasm] + H+ [periplasm] → Donepezil Metabolite M11 [cytosol] + H+ [cytosol]

434. Donepezil Metabolite M12 diffusion extracellular to periplasm
   Donepezil Metabolite M12 [extracellular space] ⇌ Donepezil Metabolite M12 [periplasm]

435. Glucuronate transport in via proton symport Donepezil Metabolite M12, periplasmatic
   Donepezil Metabolite M12 [periplasm] + H+ [periplasm] → Donepezil Metabolite M12 [cytosol] + H+ [cytosol]

436. Donepezil Metabolite M13 diffusion extracellular to periplasm
   Donepezil Metabolite M13 [extracellular space] ⇌ Donepezil Metabolite M13 [periplasm]

437. Glucuronate transport in via proton symport Donepezil Metabolite M13, periplasmatic
   Donepezil Metabolite M13 [periplasm] + H+ [periplasm] → Donepezil Metabolite M13 [cytosol] + H+ [cytosol]

438. Donepezil Metabolite M14 diffusion extracellular to periplasm
   Donepezil Metabolite M14 [extracellular space] ⇌ Donepezil Metabolite M14 [periplasm]

439. Glucuronate transport in via proton symport Donepezil Metabolite M14, periplasmatic
   Donepezil Metabolite M14 [periplasm] + H+ [periplasm] → Donepezil Metabolite M14 [cytosol] + H+ [cytosol]

440. beta-glucuronidase reaction product export Donepezil Metabolite M9, periplasmatic
   Donepezil Metabolite M9 [cytosol] → Donepezil Metabolite M9 [periplasm]

441. Donepezil Metabolite M9 diffusion extracellular to periplasm
   Donepezil Metabolite M9 [extracellular space] ⇌ Donepezil Metabolite M9 [periplasm]

442. Etravarine Dihydroxylated Glucuronide diffusion extracellular to periplasm
   Etravarine Dihydroxylated Glucuronide [extracellular space] ⇌ Etravarine Dihydroxylated Glucuronide [periplasm]

443. Glucuronate transport in via proton symport Etravarine Dihydroxylated Glucuronide, periplasmatic
   Etravarine Dihydroxylated Glucuronide [periplasm] + H+ [periplasm] → Etravarine Dihydroxylated Glucuronide [cytosol] + H+ [cytosol]

444. beta-glucuronidase reaction product export Etravarine Dihydroxylated (M4  M5  M6), periplasmatic
   Etravarine Dihydroxylated (M4, M5, M6) [cytosol] → Etravarine Dihydroxylated (M4, M5, M6) [periplasm]

445. Etravarine Dihydroxylated (M4, M5, M6) diffusion extracellular to periplasm
   Etravarine Dihydroxylated (M4, M5, M6) [extracellular space] ⇌ Etravarine Dihydroxylated (M4, M5, M6) [periplasm]

446. Dihydroxyvoriconazole Glucuronide diffusion extracellular to periplasm
   Dihydroxyvoriconazole Glucuronide [extracellular space] ⇌ Dihydroxyvoriconazole Glucuronide [periplasm]

447. Glucuronate transport in via proton symport Dihydroxyvoriconazole Glucuronide, periplasmatic
   Dihydroxyvoriconazole Glucuronide [periplasm] + H+ [periplasm] → Dihydroxyvoriconazole Glucuronide [cytosol] + H+ [cytosol]

448. beta-glucuronidase reaction product export Dihydroxyvoriconazole, periplasmatic
   Dihydroxyvoriconazole [cytosol] → Dihydroxyvoriconazole [periplasm]

Subsystem: Transport, periplasmatic